One subsystem of KBase model GCF_001547995.1, a genome-scale metabolic model of Asaia bogorensis NBRC 16594: 6 reactions and 1 gene.
The model file names no subsystems; reactions are grouped by the subsystem or pathway that their identifiers have in BiGG, VMH, KEGG or MetaCyc, so a group may be only a fragment of its pathway.

1. (S)-3-Hydroxyhexadecanoyl-CoA:NAD+ oxidoreductase, EC 1.1.1.211, 1.1.1.35
   NAD + (S)-3-Hydroxyhexadecanoyl-CoA <=> NADH + H+ + 3-Oxopalmitoyl-CoA  (cytosol)
   Genes: Asbog_RS04745
   KEGG R04737

2. (S)-3-Hydroxytetradecanoyl-CoA:NAD+ oxidoreductase, EC 1.1.1.211, 1.1.1.35
   NAD + (S)-3-Hydroxytetradecanoyl-CoA <=> NADH + H+ + 3-Oxotetradecanoyl-CoA  (cytosol)
   Genes: Asbog_RS04745
   KEGG R04739

3. (S)-Hydroxydecanoyl-CoA:NAD+ oxidoreductase, EC 1.1.1.211, 1.1.1.35
   NAD + (S)-Hydroxydecanoyl-CoA <=> NADH + H+ + 3-Oxodecanoyl-CoA  (cytosol)
   Genes: Asbog_RS04745
   KEGG R04743

4. (S)-Hydroxyhexanoyl-CoA:NAD+ oxidoreductase, EC 1.1.1.211, 1.1.1.35
   NAD + (S)-Hydroxyhexanoyl-CoA <=> NADH + H+ + 3-Oxohexanoyl-CoA  (cytosol)
   Genes: Asbog_RS04745
   KEGG R04748

5. (S)-3-Hydroxydodecanoyl-CoA:NAD+ oxidoreductase, EC 1.1.1.211, 1.1.1.35
   NAD + (S)-3-Hydroxydodecanoyl-CoA <=> NADH + H+ + 3-Oxododecanoyl-CoA  (cytosol)
   Genes: Asbog_RS04745
   KEGG R04741

6. (S)-Hydroxyoctanoyl-CoA:NAD+ oxidoreductase, EC 1.1.1.211, 1.1.1.35
   NAD + (S)-Hydroxyoctanoyl-CoA <=> NADH + H+ + 3-Oxooctanoyl-CoA  (cytosol)
   Genes: Asbog_RS04745
   KEGG R04745

Subsystem: Fatty acid elongation